Folate biosynthesis in Neisseria meningitidis serogroup C (strain 053442)
Subsystem of Path2Models BMID000000141969, a genome-scale metabolic model of Neisseria meningitidis serogroup C (strain 053442). It holds 21 reactions and 17 genes.
The model assigns no subsystems; reactions are grouped by the KEGG pathway of their KEGG reaction, so a group may be only a fragment of its pathway. Arrows are two-way because the pipeline did not curate directions.

1. dihydrofolate:NAD+ oxidoreductase, EC 1.5.1.3
   H(+) + NADH(2-) + folate ⇌ dihydrofolate(2-) + NAD(+)  (intracellular)
   Genes: NMCC_1836
   KEGG R02235

2. 5,6,7,8-tetrahydrofolate:NAD+ oxidoreductase, EC 1.5.1.3
   H(+) + NADH(2-) + dihydrofolate(2-) ⇌ (6S)-5,6,7,8-tetrahydrofolate + NAD(+)  (intracellular)
   Genes: NMCC_1836
   KEGG R00936

3. 5,6,7,8-tetrahydrofolate:NAD+ oxidoreductase, EC 1.5.1.3
   2 H(+) + 2 NADH(2-) + folate ⇌ (6S)-5,6,7,8-tetrahydrofolate + 2 NAD(+)  (intracellular)
   Genes: NMCC_1836
   KEGG R00937

4. 5,6,7,8-tetrahydrofolate:NADP+ oxidoreductase, EC 1.5.1.3
   H(+) + dihydrofolate(2-) + NADPH ⇌ NADP(+) + (6S)-5,6,7,8-tetrahydrofolate  (intracellular)
   Genes: NMCC_1836 or MetaCyc_GJ7Z_1833_MONOMER
   KEGG R00939

5. dihydrofolate:NADP+ oxidoreductase, EC 1.5.1.3
   H(+) + NADPH + folate ⇌ dihydrofolate(2-) + NADP(+)  (intracellular)
   Genes: NMCC_1836
   KEGG R02236

6. 7,8-dihydropteroate:L-glutamate ligase (ADP-forming), EC 6.3.2.12, 6.3.2.17
   H(+) + dihydrofolate(2-) + ADP + phosphate ⇌ ATP + L-glutamate + 7,8-dihydropteroate  (intracellular)
   Genes: NMCC_0652 or MetaCyc_GJ7Z_650_MONOMER
   KEGG R02237

7. 2-amino-4-hydroxy-6-hydroxymethyl-7,8-dihydropteridine-diphosphate:4-aminobenzoate 2-amino-4-hydroxydihydropteridine-6-methenyltransferase, EC 2.5.1.15
   2-Amino-4-hydroxy-6-hydroxymethyl-7,8-dihydropteridine diphosphate + 4-aminobenzoate ⇌ diphosphate(3-) + 7,8-dihydropteroate  (intracellular)
   Genes: NMCC_1604 or MetaCyc_GJ7Z_1601_MONOMER
   KEGG R03067

8. 2-amino-4-hydroxy-6-hydroxymethyl-7,8-dihydropteridine:4-aminobenzoate 2-amino-4-hydroxydihydropteridine-6-methenyltransferase, EC 2.5.1.15
   H2O + 7,8-dihydropteroate ⇌ 4-aminobenzoate + 2-amino-6-(hydroxymethyl)-7,8-dihydropteridin-4-ol  (intracellular)
   Genes: NMCC_1604
   KEGG R03066

9. ATP:2-amino-4-hydroxy-6-hydroxymethyl-7,8-dihydropteridine 6'-pyrophosphotransferase, EC 2.7.6.3
   H(+) + 2-Amino-4-hydroxy-6-hydroxymethyl-7,8-dihydropteridine diphosphate + AMP ⇌ ATP + 2-amino-6-(hydroxymethyl)-7,8-dihydropteridin-4-ol  (intracellular)
   Genes: NMCC_0709 or MetaCyc_GJ7Z_707_MONOMER
   KEGG R03503

10. 2-amino-4-hydroxy-6-(D-erythro-1,2,3-trihydroxypropyl)-7,8-dihydropteridine glycolaldehyde-lyase, EC 4.1.2.25
   7,8-dihydroneopterin ⇌ glycolaldehyde + 2-amino-6-(hydroxymethyl)-7,8-dihydropteridin-4-ol  (intracellular)
   Genes: NMCC_0979 or MetaCyc_GJ7Z_977_MONOMER
   KEGG R03504

11. 4-amino-4-deoxychorismate pyruvate-lyase, EC 4.1.3.38
   H(+) + pyruvate + 4-aminobenzoate ⇌ 4-amino-4-deoxychorismate(1-)  (intracellular)
   Genes: NMCC_0243 or MetaCyc_GJ7Z_241_MONOMER
   KEGG R05553

12. chorismate:L-glutamine aminotransferase, EC 2.6.1.85
   chorismate(2-) + L-glutamine zwitterion ⇌ 4-amino-4-deoxychorismate(1-) + L-glutamate  (intracellular)
   Genes: NMCC_0243 or MetaCyc_GJ7Z_241_MONOMER
   KEGG R01716

13. Tetrahydrofolyl-[Glu](n):L-glutamate gamma-ligase (ADP-forming), EC 6.3.2.17
   Tetrahydrofolyl-[Glu](n) + ATP + L-glutamate ⇌ Tetrahydrofolyl-[Glu](n) + ADP + phosphate  (intracellular)
   Genes: NMCC_0652
   KEGG R04241

14. Tetrahydrofolate:L-glutamate gamma-ligase (ADP-forming), EC 6.3.2.17
   ATP + (6S)-5,6,7,8-tetrahydrofolate + L-glutamate ⇌ a tetrahydrofolate-glutamate + ADP + phosphate  (intracellular)
   Genes: NMCC_0652
   KEGG R00942

15. R04638, EC 3.6.1.-, 3.6.1.n4
   H2O + 7,8-dihydroneopterin 3'-triphosphate(4-) ⇌ H(+) + diphosphate(3-) + 7,8-dihydroneopterin 3'-phosphate(2-)  (intracellular)
   KEGG R04638

16. R04621, EC 3.6.1.-
   phosphate + 7,8-dihydroneopterin ⇌ 7,8-dihydroneopterin 3'-phosphate(2-) + H2O  (intracellular)
   KEGG R04621

17. 5,6,7,8-tetrahydrofolate:NADP+ oxidoreductase, EC 1.5.1.3
   2 H(+) + 2 NADPH + folate ⇌ 2 NADP(+) + (6S)-5,6,7,8-tetrahydrofolate  (intracellular)
   Genes: NMCC_1836
   KEGG R00940

18. 7-aminomethyl-7-carbaguanine:NADP+ oxidoreductase, EC 1.7.1.13
   3 H(+) + 7-cyano-7-deazaguanine + 2 NADPH ⇌ 7-ammoniomethyl-7-deazaguanine + 2 NADP(+)  (intracellular)
   Genes: NMCC_1827 or MetaCyc_GJ7Z_1824_MONOMER
   KEGG R07605

19. 7-carboxy-7-carbaguanine:ammonia ligase (ADP-forming), EC 6.3.4.20
   H(+) + H2O + 7-cyano-7-deazaguanine + ADP + phosphate ⇌ NH4(+) + ATP + 7-carboxy-7-deazaguanine  (intracellular)
   Genes: NMCC_0462
   KEGG R09978

20. 2-amino-4-hydroxy-6-(erythro-1,2,3-trihydroxypropyl) dihydropteridine triphosphate lyase, EC 4.2.3.12
   H(+) + triphosphate(4-) + 6-pyruvoyl-5,6,7,8-tetrahydropterin ⇌ H(+) + 7,8-dihydroneopterin 3'-triphosphate(4-)  (intracellular)
   Genes: NMCC_0464 or MetaCyc_GJ7Z_462_MONOMER
   KEGG R04286

21. 7,8-dihydroneopterin 3'-triphosphate acetaldehyde-lyase (6-carboxy-5,6,7,8-tetrahydropterin and triphosphate-forming), EC 4.1.2.50
   H(+) + H2O + 7,8-dihydroneopterin 3'-triphosphate(4-) ⇌ 2 H(+) + 6-carboxy-5,6,7,8-tetrahydropterin + triphosphate(4-) + acetaldehyde  (intracellular)
   Genes: NMCC_0464
   KEGG R09959